# Starch and sucrose metabolism - Zymomonas mobilis subsp. mobilis ZM4
KEGG pathway zmo00500
Organism: Zymomonas mobilis subsp. mobilis ZM4 (Prokaryotes > Bacteria > Alphaproteobacteria > Zymomonas)
The steps and any description are KEGG's general ones. This genome's genes are matched to them by orthology.
Class: Metabolism > Carbohydrate metabolism

Reactions:
- D-Glucose 1-phosphate => UDP-glucose. UTP + D-Glucose 1-phosphate <=> Diphosphate + UDP-glucose (R00289, EC 2.7.7.9). Catalysed by UTP--glucose-1-phosphate uridylyltransferase: ZMO1767.
- D-Glucose => D-Glucose 6-phosphate. ATP + D-Glucose <=> ADP + D-Glucose 6-phosphate (R00299, EC 2.7.1.2). Catalysed by glucokinase: ZMO0369.
- D-Glucose 6-phosphate <=> D-Fructose 6-phosphate (R00771, EC 5.3.1.9). Catalysed by glucose-6-phosphate isomerase: ZMO1212.
- Sucrose => D-Glucose + D-Fructose. Sucrose + H2O <=> D-Fructose + D-Glucose (R00801, EC 3.2.1.26). Catalysed by beta-fructofuranosidase: ZMO0942.
- D-Fructose => D-Fructose 6-phosphate. ATP + D-Fructose <=> ADP + D-Fructose 6-phosphate (R00760, EC 2.7.1.4). Catalysed by fructokinase: ZMO1719.
- Sucrose 6-phosphate => D-Fructose + D-Glucose 6-phosphate. Sucrose 6-phosphate + H2O <=> D-Fructose + D-Glucose 6-phosphate (R03921, EC 3.2.1.26). Catalysed by beta-fructofuranosidase: ZMO0942.
- Sucrose => Levan + D-Glucose. D-Glucose + Levan <=> Sucrose + Levan (R05140, EC 2.4.1.10). Catalysed by levansucrase: ZMO0374, ZMO0375.
- UDP-glucose => Cellulose. UDP-glucose + Cellulose <=> UDP + Cellulose (R02889, EC 2.4.1.12). Catalysed by cellulose synthase (UDP-forming): ZMO1083.

Compounds on the reference map, across all species:
UDP-glucose; D-Glucose; D-Fructose 6-phosphate; Sucrose; D-Glucose 6-phosphate; D-Fructose; D-Glucose 1-phosphate; Cellobiose; Maltose; Isomaltose; Starch; Dextran; GDP-glucose; ADP-glucose; CDP-glucose; beta-D-Glucose 1-phosphate; alpha,alpha'-Trehalose 6-phosphate; Amylose; Dextrin; Cellulose; beta-D-Glucoside; 1,3-beta-D-Glucan; Cyclomaltodextrin; alpha,alpha-Trehalose; alpha-D-Glucose 1,6-bisphosphate; Levanbiose; Cellodextrin; Maltodextrin; Sucrose 6'-phosphate; Maltose 6'-phosphate; (2,1-beta-D-Fructosyl)n; 6-Phospho-beta-D-glucosyl-(1,4)-D-glucose; 3-Ketosucrose; Levan; 1-alpha-D-[(1->4)-alpha-D-Glucosyl](n-1)-alpha-D-glucopyranoside; Sucrose 6-phosphate; alpha-Maltose 1-phosphate

Related pathways:
- Glycolysis / Gluconeogenesis; Amino sugar and nucleotide sugar metabolism
